iAB965 (AJBones/PhD-Models): Secondary bile acid biosynthesis
Organism: an organism or community that the file does not name
6 reactions and 1 gene.

- H+ + H2O + Taurochenodeoxycholate => Chenodeoxycholate + Taurine in the cytoplasm. chenodeoxycholoyltaurine amidohydrolase, encoded by gp_Cbei___THREE____SIX____SEVEN____THREE__.
- Glycocholate + H2O => 3alpha,7alpha,12alpha-Trihydroxy-5beta-cholanate + Glycine + H+ in the cytoplasm. Glycocholate amidohydrolase, encoded by gp_Cbei___THREE____SIX____SEVEN____THREE__.
- Glycodeoxycholate + H2O => 3alpha,12alpha-Dihydroxy-5beta-cholanate + Glycine in the cytoplasm. Glycodeoxycholate amidohydrolase, encoded by gp_Cbei___THREE____SIX____SEVEN____THREE__.
- Glycochenodeoxycholate + H+ + H2O => Chenodeoxycholate + Glycine in the cytoplasm. Glycochenodeoxycholate amidohydrolase, encoded by gp_Cbei___THREE____SIX____SEVEN____THREE__.
- H2O + Taurocholate => 3alpha,7alpha,12alpha-Trihydroxy-5beta-cholanate + H+ + Taurine in the cytoplasm. Taurocholate amidohydrolase, encoded by gp_Cbei___THREE____SIX____SEVEN____THREE__.
- H2O + Taurodeoxycholate => 3alpha,12alpha-Dihydroxy-5beta-cholanate + Taurine in the cytoplasm. Taurodeoxycholate amidohydrolase, encoded by gp_Cbei___THREE____SIX____SEVEN____THREE__.